One subsystem of AGORA 1.03 Fusobacterium russii ATCC 25533, a genome-scale metabolic model of Fusobacterium russii ATCC 25533: 7 reactions and 4 genes.

1. Amylomaltase (maltotriose), EC 2.4.1.25
   Maltose + maltotriose -> D-glucose + Maltotetraose  (cytosol)
   Genes: g.31680.CDS.1336

2. Amylomaltase (maltotetraose), EC 2.4.1.25
   Maltose + Maltotetraose -> D-glucose + maltopentaose  (cytosol)
   Genes: g.31680.CDS.1336

3. Amylomaltase (maltopentaose), EC 2.4.1.25
   Maltose + maltopentaose -> D-glucose + Maltohexaose  (cytosol)
   Genes: g.31680.CDS.1336

4. Amylomaltase (maltohexaose), EC 2.4.1.25
   Maltose + Maltohexaose -> D-glucose + maltoheptaose  (cytosol)
   Genes: g.31680.CDS.1336

5. glycogen synthase (ADPGlc), EC 2.4.1.21
   ADP alpha-D-glucoside(2-) -> ADP + Glycogen + H+  (cytosol)
   Genes: g.31680.CDS.1643

6. glycogen phosphorylase
   Glycogen + phosphate -> D-Glucose 1-phosphate  (cytosol)
   Genes: g.31680.CDS.1410

7. 3 phospho D glyceroyl phosphate alpha D glucose 1 phosphate 6 phosphotransferase
   3-Phospho-D-glyceroyl phosphate + D-Glucose 1-phosphate <-> 3-Phospho-D-glycerate + Alpha-D-Glucose 1,6-bisphosphate  (cytosol)
   Genes: g.31680.CDS.512

Genes: g.31680.CDS.1336, g.31680.CDS.512, g.31680.CDS.1410, g.31680.CDS.1643

Subsystem: Starch and sucrose metabolism